Path2Models BMID000000140233: Phenylalanine metabolism
Organism: Thauera sp. (strain MZ1T)
26 reactions and 56 genes.
The model assigns no subsystems; reactions are grouped by the KEGG pathway of their KEGG reaction, so a group may be only a fragment of its pathway. Arrows are two-way because the pipeline did not curate directions.

- H2O + 2-Hydroxy-2,4-pentadienoate <-> 4-hydroxy-2-oxopentanoate in the intracellular. R02601 (EC 4.2.1.-, 4.2.1.80), encoded by Tmz1t_2077 or MetaCyc_GHEJ_2108_MONOMER or MetaCyc_GHEJ_3032_MONOMER.
- pyruvate + acetaldehyde <-> 4-hydroxy-2-oxopentanoate in the intracellular. 4-hydroxy-2-oxopentanoate pyruvate-lyase (acetaldehyde-forming) (EC 4.1.3.39), encoded by Tmz1t_2079 or Tmz1t_3105 or MetaCyc_GHEJ_2110_MONOMER or MetaCyc_GHEJ_3046_MONOMER.
- 2-oxoglutarate + L-phenylalanine <-> keto-phenylpyruvate + L-glutamate in the intracellular. L-Phenylalanine:2-oxoglutarate aminotransferase (EC 2.6.1.1, 2.6.1.24, 2.6.1.42, 2.6.1.5, 2.6.1.57, 2.6.1.58, 2.6.1.60, 2.6.1.7, 2.6.1.9), encoded by Tmz1t_2439 or Tmz1t_0905 or Tmz1t_3038 or MetaCyc_GHEJ_2373_MONOMER.
- H2O + D-phenylalanine zwitterion + an oxidized electron acceptor <-> NH4(+) + keto-phenylpyruvate + AH2 in the intracellular. D-phenylalanine:acceptor oxidoreductase (deaminating) (EC 1.4.99.1), encoded by Tmz1t_1408 or Tmz1t_3994.
- H2O + NAD(+) + L-phenylalanine <-> H(+) + NADH(2-) + NH4(+) + keto-phenylpyruvate in the intracellular. L-phenylalanine:NAD+ oxidoreductase (deaminating) (EC 1.4.1.20, 1.4.1.9), encoded by Tmz1t_0905 or Tmz1t_2439 or Tmz1t_3038.
- H(+) + NADH(2-) + 3-coumarate + dioxygen <-> 2,3-dihydroxy-trans-cinnamate + H2O + NAD(+) in the intracellular. (2E)-3-(3-hydroxyphenyl)prop-2-enoate,NADH:oxygen oxidoreductase (2-hydroxylating) (EC 1.14.13.127), encoded by Tmz1t_0850.
- H2O + phenylacetaldehyde + NAD(+) <-> 2 H(+) + NADH(2-) + phenylacetate in the intracellular. Phenylacetaldehyde:NAD+ oxidoreductase (EC 1.2.1.39, 1.2.1.5), encoded by Tmz1t_0766.
- H2O + NAD(+) + 3-(2,3-dihydroxyphenyl)propanoate <-> H(+) + NADH(2-) + 3-(3-hydroxyphenyl)propanoate + dioxygen in the intracellular. 3-(3-hydroxyphenyl)propanoate,NADH:oxygen oxidoreductase (2-hydroxylating) (EC 1.14.13.127), encoded by Tmz1t_0850.
- H(+) + NADH(2-) + 3-oxoadipyl-CoA(5-) <-> 3-hydroxyadipyl-CoA + NAD(+) in the intracellular. (S)-3-hydroxyacyl-CoA:NAD+ oxidoreductase (EC 1.1.1.157, 1.1.1.35), encoded by Tmz1t_1511 or Tmz1t_3082 or Tmz1t_0807 or MetaCyc_GHEJ_1522_MONOMER.
- H2O + 2,3-didehydroadipoyl-CoA <-> 3-hydroxyadipyl-CoA in the intracellular. (3S)-3-hydroxyacyl-CoA hydro-lyase (EC 4.2.1.17), encoded by Tmz1t_0876 or Tmz1t_0807.
- H(+) + NADH(2-) + acetyl-CoA(4-) <-> CoA + acetaldehyde + NAD(+) in the intracellular. acetaldehyde:NAD+ oxidoreductase (CoA-acetylating) (EC 1.2.1.10), encoded by Tmz1t_2078 or Tmz1t_3106 or MetaCyc_GHEJ_1862_MONOMER or MetaCyc_GHEJ_2923_MONOMER or MetaCyc_GHEJ_3917_MONOMER or MetaCyc_GHEJ_4016_MONOMER or MetaCyc_GHEJ_2109_MONOMER or MetaCyc_GHEJ_3047_MONOMER.
- dioxygen + L-phenylalanine <-> CO(2) + 2-phenylacetamide in the intracellular. L-Phenylalanine:oxygen 2-oxidoreductase (decarboxylating) (EC 1.11.1.21, 1.11.1.7), encoded by Tmz1t_0063.
- H(+) + keto-phenylpyruvate <-> CO(2) + phenylacetaldehyde in the intracellular. phenylpyruvate carboxy-lyase (phenylacetaldehyde-forming) (EC 4.1.1.-, 4.1.1.43), encoded by MetaCyc_GHEJ_101_MONOMER.
- H2O + phenylacetaldehyde + NADP(+) <-> H(+) + H(+) + phenylacetate + NADPH in the intracellular. Aldehyde:NADP+ oxidoreductase (EC 1.2.1.39, 1.2.1.5), encoded by Tmz1t_0766.
- diphosphate(3-) + AMP + phenylacetyl-CoA(4-) <-> CoA + ATP + phenylacetate in the intracellular. Phenylacetate:CoA ligase (EC 6.2.1.-, 6.2.1.30), encoded by Tmz1t_1509 or Tmz1t_2967 or Tmz1t_3269 or Tmz1t_3359 or MetaCyc_GHEJ_2905_MONOMER or MetaCyc_GHEJ_3317_MONOMER or MetaCyc_GHEJ_1520_MONOMER.
- H2O + phenylacetyl-CoA(4-) <-> H(+) + CoA + phenylacetate in the intracellular. R09840 (EC 3.1.2.-), encoded by Tmz1t_1510.
- H2O + 2-(1,2-epoxy-1,2-dihydrophenyl)acetyl-CoA + NADP(+) <-> H(+) + dioxygen + phenylacetyl-CoA(4-) + NADPH in the intracellular. phenylacetyl-CoA:oxygen oxidoreductase (1,2-epoxidizing) (EC 1.14.13.149), encoded by Tmz1t_1502 or Tmz1t_1503 or Tmz1t_1504 or Tmz1t_1505 or Tmz1t_1506 or MetaCyc_GHEJ_1517_MONOMER.
- H2O + dioxygen + L-phenylalanine <-> NH4(+) + keto-phenylpyruvate + hydrogen peroxide in the intracellular. L-Phenylalanine:oxygen oxidoreductase (deaminating) (EC 1.4.3.2), encoded by Tmz1t_0905 or Tmz1t_2439 or Tmz1t_3038.
- pyruvate + L-phenylalanine <-> keto-phenylpyruvate + L-alanine zwitterion in the intracellular. L-phenylalanine:pyruvate aminotransferase (EC 2.6.1.58), encoded by Tmz1t_0905 or Tmz1t_2439 or Tmz1t_3038.
- benzoate + glycine <-> N-benzoylglycine + H2O in the intracellular. N-Benzoylglycine amidohydrolase (EC 3.5.1.32), encoded by Tmz1t_0143 or Tmz1t_1302 or Tmz1t_2466 or MetaCyc_GHEJ_143_MONOMER or MetaCyc_GHEJ_1312_MONOMER or MetaCyc_GHEJ_1316_MONOMER or MetaCyc_GHEJ_2402_MONOMER.
- oxepin-CoA <-> 2-(1,2-epoxy-1,2-dihydrophenyl)acetyl-CoA in the intracellular. 2-(1,2-epoxy-1,2-dihydrophenyl)acetyl-CoA isomerase (EC 5.3.3.18), encoded by Tmz1t_1512 or MetaCyc_GHEJ_1523_MONOMER.
- CoA + 3-oxoadipyl-CoA(5-) <-> acetyl-CoA(4-) + succinyl-CoA(5-) in the intracellular. Succinyl-CoA:acetyl-CoA C-acyltransferase (EC 2.3.1.-, 2.3.1.16, 2.3.1.174), encoded by Tmz1t_0409 or Tmz1t_0810.
- CoA + 3-oxo-5,6-dehydrosuberyl-CoA <-> acetyl-CoA(4-) + 2,3-didehydroadipoyl-CoA in the intracellular. R09839, encoded by Tmz1t_1512.
- H2O + oxepin-CoA <-> 3-oxo-5,6-dehydrosuberyl-CoA semialdehyde in the intracellular. 2-oxepin-2(3H)-ylideneacetyl-CoA hydrolyase (EC 3.7.1.16), no gene assigned.
- H2O + 3-oxo-5,6-dehydrosuberyl-CoA semialdehyde + NADP(+) <-> 2 H(+) + 3-oxo-5,6-dehydrosuberyl-CoA + NADPH in the intracellular. 3-oxo-5,6-dehydrosuberyl-CoA semialdehyde:NADP+ oxidoreductase (EC 1.17.1.7), no gene assigned.
- diphosphate(3-) + AMP + 4-coumaroyl-CoA <-> CoA + ATP + trans-4-coumarate in the intracellular. 4-Coumarate:CoA ligase (AMP-forming) (EC 6.2.1.12), encoded by MetaCyc_GHEJ_650_MONOMER.